Glycolysis in an organism or community that the file does not name
Subsystem of SRR9220656.asm1 (Gibbons-Lab/2021_microbiome_course_data), a genome-scale metabolic model of an organism or community that the file does not name. It holds 4 reactions and 3 genes.
The model file names no subsystems; reactions are grouped by the subsystem or pathway that their identifiers have in BiGG, VMH, KEGG or MetaCyc, so a group may be only a fragment of its pathway.

- 2-Dehydro-D-gluconate + ATP + 2 H+ → 6-Phospho-2-dehydro-D-gluconate + ADP in the cytosol. Dehydrogluconokinase (EC 2.7.1.13), encoded by k141_98_87.
- 6-Phospho-2-dehydro-D-gluconate + Nicotinamide adenine dinucleotide phosphate - reduced ⇌ 6-Phospho-D-gluconate + 2 H+ + Nicotinamide adenine dinucleotide phosphate in the cytosol. Phosphogluconate 2 dehydrogenase (EC 1.1.1.43), encoded by k141_44_8.
- D-Gluconate [periplasm] + Ubiquinone-8 [cytosol] ⇌ 2-Dehydro-D-gluconate [periplasm] + Ubiquinol-8 [cytosol]. Gluconate 2 dehydrogenase  periplasm, no gene assigned.
- Coenzyme A + FMN C17H19N4O9P + H+ + Pyruvate → Acetyl-CoA + CO2 + Reduced FMN in the cytosol. PDH2, encoded by k141_28_87.

Genes: k141_98_87, k141_28_87, k141_44_8